Omega-3 fatty acid metabolism in Homo sapiens
Subsystem of blankName (saracardoso/Metabolic_Models), a genome-scale metabolic model of Homo sapiens. It holds 75 reactions and 53 genes.

1. MAR02472, EC 1.14.19.-
   H+ + linolenoyl-CoA + NADPH + O2 → (6Z,9Z,12Z,15Z)-octadecatetraenoyl-CoA + 2 H2O + NADP+  (cytosol)
   Genes: FADS2 or FADS1 or FADS3

2. MAR02475, EC 2.3.1.199
   (6Z,9Z,12Z,15Z)-octadecatetraenoyl-CoA + H+ + malonyl-CoA → 3-keto-eicosa-8,11,14,17-all-cis-tetraenoyl-CoA + CO2 + CoA  (cytosol)
   Genes: ELOVL5 or ELOVL1 or ELOVL4 or ELOVL3 or ELOVL7 or ELOVL6 or ELOVL2
   Evidence: PMID 10970790, 10970790

3. MAR02478, EC 1.1.1.330
   3-keto-eicosa-8,11,14,17-all-cis-tetraenoyl-CoA + H+ + NADPH → 3(S)-hydroxy-all-cis-8,11,14,17-eicosatetraenoyl-CoA + NADP+  (cytosol)
   Genes: HSD17B12
   Evidence: PMID 10970790, 10970790

4. MAR02480, EC 4.2.1.134
   3(S)-hydroxy-all-cis-8,11,14,17-eicosatetraenoyl-CoA → eicosa-(2E,8Z,11Z,14Z,17Z)-pentaenoyl-CoA + H2O  (cytosol)
   Genes: HACD3 or HIGD2A or HACD1 or HACD4 or HACD2
   Evidence: PMID 10970790, 10970790

5. MAR02482, EC 1.3.1.93
   eicosa-(2E,8Z,11Z,14Z,17Z)-pentaenoyl-CoA + H+ + NADPH → (8Z,11Z,14Z,17Z)-eicosatetraenoyl-CoA + NADP+  (cytosol)
   Genes: TECR or TECRL
   Evidence: PMID 10970790, 10970790

6. MAR02484, EC 1.14.19.-
   (8Z,11Z,14Z,17Z)-eicosatetraenoyl-CoA + H+ + NADPH + O2 → (5Z,8Z,11Z,14Z,17Z)-eicosapentaenoyl-CoA + 2 H2O + NADP+  (cytosol)
   Genes: FADS2 or FADS1 or FADS3

7. MAR02486, EC 2.3.1.199
   (5Z,8Z,11Z,14Z,17Z)-eicosapentaenoyl-CoA + H+ + malonyl-CoA → 3-oxo-docosa-7,10,13,16,19-all-cis-pentaenoyl-CoA + CO2 + CoA  (cytosol)
   Genes: ELOVL5 or ELOVL1 or ELOVL4 or ELOVL3 or ELOVL7 or ELOVL6 or ELOVL2
   Evidence: PMID 10970790, 10970790

8. MAR02489, EC 1.1.1.330
   3-oxo-docosa-7,10,13,16,19-all-cis-pentaenoyl-CoA + H+ + NADPH → 3(S)-hydroxy-docosa-7,10,13,16,19-all-cis-pentaenoyl-CoA + NADP+  (cytosol)
   Genes: HSD17B12
   Evidence: PMID 10970790, 10970790

9. MAR02491, EC 4.2.1.134
   3(S)-hydroxy-docosa-7,10,13,16,19-all-cis-pentaenoyl-CoA → 2-trans-7,10,13,16,19-all-cis-docosahexaenoyl-CoA + H2O  (cytosol)
   Genes: HACD3 or HIGD2A or HACD1 or HACD4 or HACD2
   Evidence: PMID 10970790, 10970790

10. MAR02493, EC 1.3.1.93
   2-trans-7,10,13,16,19-all-cis-docosahexaenoyl-CoA + H+ + NADPH → (7Z,10Z,13Z,16Z,19Z)-docosapentaenoyl-CoA + NADP+  (cytosol)
   Genes: TECR or TECRL
   Evidence: PMID 10970790, 10970790

11. MAR02495
   (7Z,10Z,13Z,16Z,19Z)-docosapentaenoyl-CoA + H+ + NADPH + O2 → (4Z,7Z,10Z,13Z,16Z,19Z)-docosahexaenoyl-CoA + 2 H2O + NADP+  (cytosol) Closed in the default model.

12. MAR02497, EC 2.3.1.199
   (7Z,10Z,13Z,16Z,19Z)-docosapentaenoyl-CoA + H+ + malonyl-CoA → 3-oxo-tetracosa-9,12,15,18,21-all-cis-pentaenoyl-CoA + CO2 + CoA  (cytosol)
   Genes: ELOVL5 or ELOVL1 or ELOVL4 or ELOVL3 or ELOVL7 or ELOVL6 or ELOVL2
   Evidence: PMID 10970790, 10970790

13. MAR02499, EC 1.1.1.330
   3-oxo-tetracosa-9,12,15,18,21-all-cis-pentaenoyl-CoA + H+ + NADPH → 3(S)-hydroxy-tetracosa-9,12,15,18,21-all-cis-pentaenoyl-CoA + NADP+  (cytosol)
   Genes: HSD17B12
   Evidence: PMID 10970790, 10970790

14. MAR02501, EC 4.2.1.134
   3(S)-hydroxy-tetracosa-9,12,15,18,21-all-cis-pentaenoyl-CoA → 2-trans-9,12,15,18,21-all-cis-tetracosahexaenoyl-CoA + H2O  (cytosol)
   Genes: HACD3 or HIGD2A or HACD1 or HACD4 or HACD2
   Evidence: PMID 10970790, 10970790

15. MAR02503, EC 1.3.1.93
   2-trans-9,12,15,18,21-all-cis-tetracosahexaenoyl-CoA + H+ + NADPH → (9Z,12Z,15Z,18Z,21Z)-tetracosapentaenoyl-CoA + NADP+  (cytosol)
   Genes: TECR or TECRL
   Evidence: PMID 10970790, 10970790

16. MAR02505, EC 1.14.19.3
   (9Z,12Z,15Z,18Z,21Z)-tetracosapentaenoyl-CoA + H+ + NADH + O2 → (6Z,9Z,12Z,15Z,18Z,21Z)-tetracosahexaenoyl-CoA + 2 H2O + NAD+  (cytosol)
   Genes: FADS2 or FADS1 or FADS3

17. MAR02515, EC 2.3.1.199
   (8Z,11Z,14Z,17Z)-eicosatetraenoyl-CoA + H+ + malonyl-CoA → 3-oxo-docosa-10,13,16,19-all-cis-tetraenoyl-CoA + CO2 + CoA  (cytosol)
   Genes: ELOVL5 or ELOVL1 or ELOVL4 or ELOVL3 or ELOVL7 or ELOVL6 or ELOVL2
   Evidence: PMID 10970790, 10970790

18. MAR02516, EC 1.1.1.330
   3-oxo-docosa-10,13,16,19-all-cis-tetraenoyl-CoA + H+ + NADPH → 3(S)-hydroxy-docosa-10,13,16,19-all-cis-tetraenoyl-CoA + NADP+  (cytosol)
   Genes: HSD17B12
   Evidence: PMID 10970790, 10970790

19. MAR02518, EC 4.2.1.134
   3(S)-hydroxy-docosa-10,13,16,19-all-cis-tetraenoyl-CoA → H2O + trans,cis,cis,cis,cis-2,10,13,16,19-docosapentaenoyl-CoA  (cytosol)
   Genes: HACD3 or HIGD2A or HACD1 or HACD4 or HACD2
   Evidence: PMID 10970790, 10970790

20. MAR02520, EC 1.3.1.93
   H+ + NADPH + trans,cis,cis,cis,cis-2,10,13,16,19-docosapentaenoyl-CoA → 10,13,16,19-docosatetraenoyl-CoA + NADP+  (cytosol)
   Genes: TECR or TECRL
   Evidence: PMID 10970790, 10970790

21. MAR02522, EC 2.3.1.199
   10,13,16,19-docosatetraenoyl-CoA + H+ + malonyl-CoA → 3-oxo-tetracosa-12,15,18,21-all-cis-tetraenoyl-CoA + CO2 + CoA  (cytosol)
   Genes: ELOVL5 or ELOVL1 or ELOVL4 or ELOVL3 or ELOVL7 or ELOVL6 or ELOVL2
   Evidence: PMID 10970790, 10970790

22. MAR02524, EC 1.1.1.330
   3-oxo-tetracosa-12,15,18,21-all-cis-tetraenoyl-CoA + H+ + NADPH → 3(S)-hydroxy-tetracosa-12,15,18,21-all-cis-tetraenoyl-CoA + NADP+  (cytosol)
   Genes: HSD17B12
   Evidence: PMID 10970790, 10970790

23. MAR02526, EC 4.2.1.134
   3(S)-hydroxy-tetracosa-12,15,18,21-all-cis-tetraenoyl-CoA → H2O + trans,cis,cis,cis,cis-2,12,15,18,21-tetracosapentaenoyl-CoA  (cytosol)
   Genes: HACD3 or HIGD2A or HACD1 or HACD4 or HACD2
   Evidence: PMID 10970790, 10970790

24. MAR02528, EC 1.3.1.93
   H+ + NADPH + trans,cis,cis,cis,cis-2,12,15,18,21-tetracosapentaenoyl-CoA → 12,15,18,21-tetracosatetraenoyl-CoA + NADP+  (cytosol)
   Genes: TECR or TECRL
   Evidence: PMID 10970790, 10970790

25. MAR02510, EC 1.3.3.6
   (6Z,9Z,12Z,15Z,18Z,21Z)-tetracosahexaenoyl-CoA + O2 → delta2-THA-CoA + H2O2  (peroxisome)
   Genes: ACOX3 or ACOX1
   Evidence: PMID 11734209, 11734209

26. MAR02511, EC 4.2.1.17
   delta2-THA-CoA + H2O → 3-hydroxy-THA-CoA  (peroxisome)
   Genes: HADHA and EHHADH and ECI1 and ECI2
   Evidence: PMID 11734209, 11734209

27. MAR02512, EC 1.1.1.35, 1.1.1.211
   3-hydroxy-THA-CoA + NAD+ → 3-keto-THA-CoA + H+ + NADH  (peroxisome)
   Genes: ACAA1 and EHHADH and HSD17B4
   Evidence: PMID 11734209, 11734209

28. MAR02513, EC 2.3.1.16
   3-keto-THA-CoA + CoA → (4Z,7Z,10Z,13Z,16Z,19Z)-docosahexaenoyl-CoA + acetyl-CoA  (peroxisome)
   Genes: ACAA1 and MYO5B
   Evidence: PMID 11734209, 11734209

29. MAR02530, EC 2.3.1.199
   H+ + linolenoyl-CoA + malonyl-CoA → 3-oxoeicosa-cis,cis,cis-11,14,17-trienoyl-CoA + CO2 + CoA  (cytosol)
   Genes: ELOVL5 or ELOVL1 or ELOVL4 or ELOVL3 or ELOVL7 or ELOVL6 or ELOVL2
   Evidence: PMID 10970790, 10970790

30. MAR02533, EC 1.1.1.330
   3-oxoeicosa-cis,cis,cis-11,14,17-trienoyl-CoA + H+ + NADPH → (3S)-hydroxy-eicosa-cis,cis,cis-11,14,17-trienoyl-CoA + NADP+  (cytosol)
   Genes: HSD17B12
   Evidence: PMID 10970790, 10970790

31. MAR02535, EC 4.2.1.134
   (3S)-hydroxy-eicosa-cis,cis,cis-11,14,17-trienoyl-CoA → H2O + trans,cis,cis,cis-2,11,14,17-eicosatetraenoyl-CoA  (cytosol)
   Genes: HACD3 or HIGD2A or HACD1 or HACD4 or HACD2
   Evidence: PMID 10970790, 10970790

32. MAR02537, EC 1.3.1.93
   H+ + NADPH + trans,cis,cis,cis-2,11,14,17-eicosatetraenoyl-CoA → (11Z,14Z,17Z)-eicosatrienoyl-CoA + NADP+  (cytosol)
   Genes: TECR or TECRL
   Evidence: PMID 10970790, 10970790

33. MAR02540, EC 2.3.1.199
   (11Z,14Z,17Z)-eicosatrienoyl-CoA + H+ + malonyl-CoA → 3-oxo-docosa-13,16,19-all-cis-trienoyl-CoA + CO2 + CoA  (cytosol)
   Genes: ELOVL5 or ELOVL1 or ELOVL4 or ELOVL3 or ELOVL7 or ELOVL6 or ELOVL2
   Evidence: PMID 10970790, 10970790

34. MAR02541, EC 1.1.1.330
   3-oxo-docosa-13,16,19-all-cis-trienoyl-CoA + H+ + NADPH → 3(S)-hydroxy-docosa-13,16,19-all-cis-trienoyl-CoA + NADP+  (cytosol)
   Genes: HSD17B12
   Evidence: PMID 10970790, 10970790

35. MAR02542, EC 4.2.1.134
   3(S)-hydroxy-docosa-13,16,19-all-cis-trienoyl-CoA → H2O + trans,cis,cis,cis-2,13,16,19-docosatetraenoyl-CoA  (cytosol)
   Genes: HACD3 or HIGD2A or HACD1 or HACD4 or HACD2
   Evidence: PMID 10970790, 10970790

36. MAR02543, EC 1.3.1.93
   H+ + NADPH + trans,cis,cis,cis-2,13,16,19-docosatetraenoyl-CoA → 13,16,19-docosatrienoyl-CoA + NADP+  (cytosol)
   Genes: TECR or TECRL
   Evidence: PMID 10970790, 10970790

37. MAR02544, EC 1.13.11.34
   EPA + O2 → 5(S)-HpEPE  (cytosol)
   Genes: ALOX5
   Evidence: PMID 10617998

38. MAR02545
   5(S)-HEPE + H2O ⇌ 5(S)-HpEPE + 2 H+  (cytosol)
   Evidence: PMID 6330066

39. MAR02549
   5(S)-HpEPE ⇌ H2O + leukotriene A5  (cytosol)
   Evidence: PMID 8847485

40. MAR02550
   H2O + leukotriene A5 → 5,12-dihydroxy-(6E)-LTB5  (cytosol)
   Evidence: PMID 8847485

41. MAR02551, EC 3.3.2.6
   H2O + leukotriene A5 ⇌ leukotriene B5  (cytosol)
   Genes: LTA4H
   Evidence: PMID 6330066, 6096400

42. MAR02553, EC 1.14.13.30
   H+ + leukotriene B5 + NADPH + O2 → 20-hydroxy-LTB5 + H2O + NADP+  (cytosol)
   Genes: CYP4F11 or CYP4F22 or CYP4F2 or CYP4F8 or CYP4F3
   Evidence: PMID 8847485

43. MAR02552, EC 4.4.1.20
   GSH + leukotriene A5 ⇌ leukotriene C5  (cytosol)
   Genes: LTC4S
   Evidence: PMID 6096400, 6330066

44. MAR02556, EC 2.3.2.2
   H2O + leukotriene C5 ⇌ glutamate + leukotriene D5  (cytosol)
   Genes: GGT5 or GGT1 or GGTLC2 or GGT7 or GGT2P or GGT6 or GGTLC3
   Evidence: PMID 6096400, 6330066

45. MAR02546, EC 1.1.1.184
   5(S)-HEPE + NADP+ ⇌ 5-oxo-EPE + H+ + NADPH  (cytosol)
   Genes: DHRS4 or CBR1 or CBR3
   Evidence: PMID 8847485

46. MAR02548, EC 1.1.1.184
   5(S)-HEPE + NADP+ ⇌ 5-oxo-EPE + H+ + NADPH  (peroxisome)
   Genes: DHRS4 or CBR1 or CBR3
   Evidence: PMID 8847485

47. MAR02555, EC 1.14.13.30
   H+ + leukotriene B5 + NADPH + O2 → 20-hydroxy-LTB5 + H2O + NADP+  (endoplasmic reticulum)
   Genes: CYP4F11 or CYP4F22 or CYP4F2 or CYP4F8 or CYP4F3
   Evidence: PMID 8847485

48. MAR02557, EC 1.14.99.1
   EPA + O2 → 15(R)-HpEPE  (cytosol)
   Genes: PTGS2 or PTGS1
   Evidence: PMID 11034610

49. MAR02558
   15(R)-HpEPE → 15(S)-HpEPE  (cytosol) Closed in the default model.

50. MAR02560
   15(R)-HEPE + H2O ⇌ 15(R)-HpEPE + 2 H+  (cytosol)

51. MAR02559
   15(S)-HEPE + H2O → 15(S)-HpEPE + 2 H+  (cytosol)
   Evidence: PMID 11034610 Closed in the default model.

52. MAR02561, EC 1.13.11.34
   15(R)-HEPE + O2 → 5(S),6(S)-epoxy-15(R)-HEPE + H2O  (cytosol)
   Genes: ALOX5

53. MAR02562, EC 3.3.2.9, 3.3.2.10
   5(S),6(S)-epoxy-15(R)-HEPE + H2O → 15-epi-lipoxin B5  (cytosol)
   Genes: EPHX2 or EPHX1
   Evidence: PMID 11034610

54. MAR02563, EC 3.3.2.9, 3.3.2.10
   5(S),6(S)-epoxy-15(R)-HEPE + H2O → 15-epi-lipoxin A5  (cytosol)
   Genes: EPHX2 or EPHX1
   Evidence: PMID 11034610

55. MAR02565, EC 1.13.11.34
   EPA + O2 → 5(S)-HpEPE  (nucleus)
   Genes: ALOX5
   Evidence: PMID 10617998

56. MAR02566, EC 1.14.99.1
   EPA + O2 → 15(R)-HpEPE  (nucleus)
   Genes: PTGS2 or PTGS1
   Evidence: PMID 11034610

57. MAR02567
   15(R)-HEPE + H2O ⇌ 15(R)-HpEPE + 2 H+  (nucleus)

58. MAR02568, EC 1.13.11.34
   15(R)-HEPE + O2 → 5(S),6(S)-epoxy-15(R)-HEPE + H2O  (nucleus)
   Genes: ALOX5
   Evidence: PMID 11034610

59. MAR02570, EC 1.14.99.1
   EPA + O2 → 15(R)-HpEPE  (endoplasmic reticulum)
   Genes: PTGS2 or PTGS1
   Evidence: PMID 11034610

60. MAR02571
   15(R)-HEPE + H2O ⇌ 15(R)-HpEPE + 2 H+  (endoplasmic reticulum)

61. MAR02572, EC 1.13.11.34
   15(R)-HEPE + O2 → 5(S),6(S)-epoxy-15(R)-HEPE + H2O  (endoplasmic reticulum)
   Genes: ALOX5
   Evidence: PMID 11034610

62. MAR02573, EC 3.3.2.9, 3.3.2.10
   5(S),6(S)-epoxy-15(R)-HEPE + H2O → 15-epi-lipoxin A5  (endoplasmic reticulum)
   Genes: EPHX2 or EPHX1
   Evidence: PMID 11034610

63. MAR02574, EC 3.3.2.9, 3.3.2.10
   5(S),6(S)-epoxy-15(R)-HEPE + H2O → 15-epi-lipoxin B5  (endoplasmic reticulum)
   Genes: EPHX2 or EPHX1
   Evidence: PMID 11034610

64. MAR02576, EC 1.14.99.1
   EPA + O2 → 15(R)-HpEPE  (peroxisome)
   Genes: PTGS2 or PTGS1
   Evidence: PMID 11034610

65. MAR02577
   15(R)-HEPE + H2O ⇌ 15(R)-HpEPE + 2 H+  (peroxisome)

66. MAR02578, EC 1.13.11.34
   15(R)-HEPE + O2 → 5(S),6(S)-epoxy-15(R)-HEPE + H2O  (peroxisome)
   Genes: ALOX5

67. MAR02579, EC 3.3.2.9, 3.3.2.10
   5(S),6(S)-epoxy-15(R)-HEPE + H2O → 15-epi-lipoxin A5  (peroxisome)
   Genes: EPHX2 or EPHX1
   Evidence: PMID 11034610

68. MAR02580, EC 3.3.2.9, 3.3.2.10
   5(S),6(S)-epoxy-15(R)-HEPE + H2O → 15-epi-lipoxin B5  (peroxisome)
   Genes: EPHX2 or EPHX1
   Evidence: PMID 11034610

69. MAR02581, EC 1.14.99.1
   EPA + H+ + NADPH + 2 O2 → H2O + NADP+ + PGH3  (cytosol)
   Genes: PTGS2 or PTGS1 or TBCB Closed in the default model.

70. MAR02583, EC 5.3.99.3
   PGH3 → prostaglandin E3  (cytosol)
   Genes: PTGES3 or PTGES2 or PTGES
   Evidence: PMID 12234478 Closed in the default model.

71. MAR02582, EC 1.14.99.1
   EPA + H+ + NADPH + 2 O2 → H2O + NADP+ + PGH3  (nucleus)
   Genes: PTGS2 or PTGS1 or TBCB Closed in the default model.

72. MAR02584, EC 5.3.99.3
   PGH3 → prostaglandin E3  (nucleus)
   Genes: PTGES3 or PTGES2 or PTGES
   Evidence: PMID 12234478 Closed in the default model.

73. MAR02586, EC 1.13.11.34
   (18R)-HEPE + O2 → 5,6-epoxy,(18R)-HEPE + H2O  (cytosol)
   Genes: ALOX5

74. MAR02587
   5,12,18R-TriHEPE ⇌ 5,6-epoxy,(18R)-HEPE + H2O  (cytosol)
   Evidence: PMID 11034610

75. MAR02588, EC 1.13.11.34
   (18R)-hydroxy-(5Z,8Z,11Z,14Z,16E)-eicosapentaenoic acid + O2 ⇌ 5,6-epoxy,(18R)-HEPE + H2O  (cytosol)
   Genes: ALOX5
   Evidence: PMID 11034610